Butanoate metabolism in an organism or community that the file does not name
Subsystem of Model Exported from COBRA Toolbox (emilpaulitz/PCM), a genome-scale metabolic model of an organism or community that the file does not name. It holds 9 reactions and 36 genes.

- 2 Pyruvate + H+, proton -> CO2, carbon dioxide + 2-Acetolactate in the chloroplast. pyruvate:pyruvate acetaldehydetransferase (decarboxylating); (EC 2.2.1.6), encoded by LOC113276638 or LOC113281531.
- NADH + H+, proton + Butanal -> NAD+ + 1-Butanol in the chloroplast. rxn02527 (EC 1.1.1.-), encoded by lcl_NC_039359.1_prot_XP_026447658.1_2801 or lcl_NC_039359.1_prot_XP_026448916.1_4667 or lcl_NC_039360.1_prot_XP_026455569.1_2739 or lcl_NC_039360.1_prot_XP_026455570.1_2740 or lcl_NC_039362.1_prot_XP_026388448.1_4503 or lcl_NC_039364.1_prot_XP_026401210.1_1627 or lcl_NC_039364.1_prot_XP_026403520.1_4506 or lcl_NC_039365.1_prot_XP_026406922.1_3007 or lcl_NC_039366.1_prot_XP_026412791.1_5452 or lcl_NC_039366.1_prot_XP_026412792.1_5451 or lcl_NC_039366.1_prot_XP_026412793.1_5450 or lcl_NC_039367.1_prot_XP_026421781.1_3502. Imported from aragem model, gpr from Uniprot
- NADPH + H+, proton + Butanal -> NADP+ + 1-Butanol in the chloroplast. rxn02528 (EC 1.1.1.-), encoded by lcl_NC_039359.1_prot_XP_026447658.1_2801 or lcl_NC_039359.1_prot_XP_026448916.1_4667 or lcl_NC_039360.1_prot_XP_026455569.1_2739 or lcl_NC_039360.1_prot_XP_026455570.1_2740 or lcl_NC_039362.1_prot_XP_026388448.1_4503 or lcl_NC_039364.1_prot_XP_026401210.1_1627 or lcl_NC_039364.1_prot_XP_026403520.1_4506 or lcl_NC_039365.1_prot_XP_026406922.1_3007 or lcl_NC_039366.1_prot_XP_026412791.1_5452 or lcl_NC_039366.1_prot_XP_026412792.1_5451 or lcl_NC_039366.1_prot_XP_026412793.1_5450 or lcl_NC_039367.1_prot_XP_026421781.1_3502. Imported from aragem model, gpr from Uniprot
- 2 [FA0705] CoA 2:0 [Acetyl coenzyme A] + 4 H+, proton <-> CoA + Acetoacetyl-CoA in the chloroplast. acetyl-CoA:acetyl-CoA C-acetyltransferase (EC 2.3.1.16, 2.3.1.9), encoded by lcl_NC_039358.1_prot_XP_026406624.1_4402 or lcl_NC_039358.1_prot_XP_026406632.1_4403 or lcl_NC_039363.1_prot_XP_026392912.1_2656. Evidence and GPR from Uniprot or BRENDA
- H2O, water + [FA0705] CoA 2:0 [Acetyl coenzyme A] + Acetoacetyl-CoA -> CoA + (S)-3-Hydroxy-3-methylglutaryl-CoA in the chloroplast. acetyl-CoA:acetoacetyl-CoA C-acetyltransferase (thioester-hydrolysing, carboxymethyl-forming) (EC 2.3.3.10), encoded by Potri.003G120300 or Potri.001G111700 or Potri.003G120400. Evidence and GPR from Uniprot or BRENDA
- (S)-3-Hydroxy-3-methylglutaryl-CoA -> [FA0705] CoA 2:0 [Acetyl coenzyme A] + 4 H+, proton + Acetoacetate in the chloroplast. (S)-3-hydroxy-3-methylglutaryl-CoA acetoacetate-lyase (acetyl-CoA-forming) (EC 4.1.3.4), encoded by Potri.001G274100 or Potri.009G068600 or Potri.006G036800 or Potri.016G035100. Evidence and GPR from Uniprot or BRENDA
- alpha-Ketoglutarate, 2-Oxoglutarate + H+, proton + 4-Aminobutanoate <-> Glutamate + Succinate semialdehyde in the chloroplast. 4-aminobutanoate:2-oxoglutarate aminotransferase (EC 2.6.1.19), encoded by Potri.016G018500 or Potri.006G020900. Evidence and GPR from Uniprot or BRENDA
- Glutamate + H+, proton -> CO2, carbon dioxide + 4-Aminobutanoate in the chloroplast. L-glutamate 1-carboxy-lyase (4-aminobutanoate-forming) (EC 4.1.1.15), encoded by Potri.T059300 or Potri.010G100500 or Potri.T059200 or Potri.008G141100 or Potri.004G075300 or Potri.004G075200 or Potri.012G039000. Evidence and GPR from Uniprot or BRENDA
- H2O, water + NAD+ + Succinate semialdehyde -> NADH + H+, proton + Succinate in the chloroplast. succinate-semialdehyde:NAD+ oxidoreductase (EC 1.2.1.16, 1.2.1.24), encoded by Potri.016G102000 or Potri.010G174000 or Potri.008G081900. Evidence and GPR from Uniprot or BRENDA

Genes: LOC113276638, LOC113281531, lcl_NC_039359.1_prot_XP_026447658.1_2801, lcl_NC_039359.1_prot_XP_026448916.1_4667, lcl_NC_039360.1_prot_XP_026455569.1_2739, lcl_NC_039360.1_prot_XP_026455570.1_2740, lcl_NC_039362.1_prot_XP_026388448.1_4503, lcl_NC_039364.1_prot_XP_026401210.1_1627, lcl_NC_039364.1_prot_XP_026403520.1_4506, lcl_NC_039365.1_prot_XP_026406922.1_3007, lcl_NC_039366.1_prot_XP_026412791.1_5452, lcl_NC_039366.1_prot_XP_026412792.1_5451, lcl_NC_039366.1_prot_XP_026412793.1_5450, lcl_NC_039367.1_prot_XP_026421781.1_3502, lcl_NC_039358.1_prot_XP_026406624.1_4402, lcl_NC_039358.1_prot_XP_026406632.1_4403, lcl_NC_039363.1_prot_XP_026392912.1_2656, Potri.016G102000, Potri.010G174000, Potri.008G081900, Potri.001G274100, Potri.009G068600, Potri.006G036800, Potri.016G035100, Potri.003G120300, Potri.001G111700, Potri.003G120400, Potri.016G018500, Potri.006G020900, Potri.T059300, Potri.010G100500, Potri.T059200, Potri.008G141100, Potri.004G075300, Potri.004G075200, Potri.012G039000